SRR9274662.asm1 (Gibbons-Lab/2021_microbiome_course_data): Oxidative Phosphorylation
Organism: an organism or community that the file does not name
25 reactions and 34 genes.
The model file names no subsystems; reactions are grouped by the subsystem or pathway that their identifiers have in BiGG, VMH, KEGG or MetaCyc, so a group may be only a fragment of its pathway.

- ADP [cytosol] + 4 H+ [periplasm] + Phosphate [cytosol] <=> ATP [cytosol] + H2O [cytosol] + 3 H+ [cytosol]. ATP synthase (four protons for one ATP) (periplasm) (EC 3.6.3.14), encoded by k141_12_8 or (k141_12_1 and k141_12_4 and k141_12_8).
- ATP [cytosol] + Calcium [extracellular space] + H2O [cytosol] => ADP [cytosol] + Calcium [cytosol] + H+ [cytosol] + Phosphate [cytosol]. Calcium transport via ABC system (EC 3.6.3.8), encoded by k141_82_103.
- 2 Ferrocytochrome c C42H53FeN8O6S2 + 0.5 O2 => 2 Ferricytochrome c C42H52FeN8O6S2 + H2O in the cytosol. CYO1b, no gene assigned.
- 2 H+ [cytosol] + 0.5 O2 [cytosol] + Ubiquinol-8 [cytosol] => H2O [cytosol] + 2 H+ [extracellular space] + Ubiquinone-8 [cytosol]. Cytochrome oxidase bd (ubiquinol-8: 2 protons), encoded by k141_90_265.
- 2 H+ [cytosol] + 0.5 O2 [cytosol] + Ubiquinol-8 [cytosol] => H2O [cytosol] + 2 H+ [periplasm] + Ubiquinone-8 [cytosol]. Cytochrome oxidase bd (ubiquinol-8: 2 protons) (periplasm), encoded by k141_90_265.
- Hydrogen [cytosol] + 2 H+ [cytosol] + Ubiquinone-8 [cytosol] => 2 H+ [periplasm] + Ubiquinol-8 [cytosol]. Hydrogenase (ubiquinone-8: 2 protons) (periplasm), encoded by k141_80_44.
- D-Lactate + Ubiquinone-8 => Pyruvate + Ubiquinol-8 in the cytosol. D-lactate dehydrogenase, encoded by k141_34_152.
- 4 H+ [cytosol] + NADH [cytosol] + Ubiquinone-8 [cytosol] => 3 H+ [periplasm] + NAD+ [cytosol] + Ubiquinol-8 [cytosol]. NADH dehydrogenase (ubiquinone-8 & 3 protons) (periplasm) (EC 1.6.5.3), encoded by (k141_80_38 and k141_80_40 and k141_80_42 and k141_80_43 and k141_80_44 and k141_80_45 and k141_90_101) or (k141_80_36 and k141_80_38 and k141_80_40 and k141_80_42 and k141_80_43 and k141_80_44 and k141_80_45 and k141_90_101) or (k141_80_36 and k141_80_38 and k141_80_39 and k141_80_40 and k141_80_42 and k141_80_43 and k141_80_44 and k141_80_45 and k141_90_101 and k141_90_103).
- 2-Demethylmenaquinone 8 [cytosol] + 4 H+ [cytosol] + NADH [cytosol] => 2-Demethylmenaquinol 8 [cytosol] + 3 H+ [periplasm] + NAD+ [cytosol]. NADH dehydrogenase (demethylmenaquinone-8 & 3 protons) (periplasm) (EC 1.6.5.3), encoded by (k141_80_38 and k141_80_40 and k141_80_42 and k141_80_43 and k141_80_44 and k141_80_45 and k141_90_101) or (k141_80_36 and k141_80_38 and k141_80_40 and k141_80_42 and k141_80_43 and k141_80_44 and k141_80_45 and k141_90_101).
- H+ + NADH + Ubiquinone-8 => NAD+ + Ubiquinol-8 in the cytosol. NADH dehydrogenase (ubiquinone-8 ), encoded by k141_12_121 or k141_80_36 or (k141_80_37 and k141_80_38 and k141_80_40 and k141_80_42 and k141_80_43 and k141_80_44 and k141_90_101 and k141_90_103).
- 2-Demethylmenaquinone 8 + H+ + NADH => 2-Demethylmenaquinol 8 + NAD+ in the cytosol. NADH dehydrogenase (demethylmenaquinone-8 & 0 protons), encoded by k141_12_121 or (k141_80_38 and k141_80_40 and k141_80_42 and k141_80_43 and k141_80_44 and k141_80_45 and k141_90_101) or (k141_80_37 and k141_80_38 and k141_80_40 and k141_80_42 and k141_80_43 and k141_80_44 and k141_90_101 and k141_90_103).
- NAD+ + NADPH => NADH + NADP+ in the cytosol. NAD transhydrogenase (EC 1.6.1.1, 1.6.1.2, 1.6.1.3), encoded by k141_71_2 or k141_90_52.
- 5 H+ + 3 NADH + Nitrite => 2 H2O + 3 NAD+ + Ammonium in the cytosol. Nitrite Reductase (NADH) (EC 1.7.1.15, 1.7.1.4), encoded by k141_71_20.
- ATP + Phosphate => ADP + Diphosphate in the cytosol. Polyphosphate kinase, encoded by k141_105_125.
- ATP + Diphosphate => ADP + Inorganic triphosphate in the cytosol. Polyphosphate kinase, encoded by k141_105_125.
- 2 O2 + Ubiquinol-8 => 2 H+ + 2 Superoxide anion + Ubiquinone-8 in the cytosol. Quinol monooxygenase (Ubiquinol-8), no gene assigned.
- FADH2 + Ubiquinone-8 => FAD + Ubiquinol-8 in the cytosol. Succinate dehyrdogenase, encoded by k141_23_172.
- Ubiquinone-8 + Succinate => Fumarate + Ubiquinol-8 in the cytosol. Succinate dehydrogenase (irreversible), encoded by k141_106_17.
- 2 H+ [periplasm] + NADH [cytosol] + NADP+ [cytosol] => 2 H+ [cytosol] + NAD+ [cytosol] + NADPH [cytosol]. NAD(P) transhydrogenase (periplasm) (EC 1.6.1.1), encoded by k141_71_2.
- H+ + NADPH + Oxidized thioredoxin => NADP+ + Reduced thioredoxin in the cytosol. Thioredoxin reductase (NADPH) (EC 1.6.4.5, 1.8.1.9), encoded by k141_101_26 or k141_105_204 or k141_32_39 or k141_63_70 or k141_63_71 or k141_78_82 or (k141_101_26 and k141_105_204) or (k141_105_204 and k141_63_70).
- 2 H+ [cytosol] + Menaquinol 8 [cytosol] + 0.5 O2 [cytosol] => H2O [cytosol] + 2 H+ [periplasm] + Menaquinone 8 [cytosol]. Cytochrome oxidase bd (menaquinol-8: 2 protons) (periplasm), encoded by k141_90_265 or (k141_23_77 and k141_47_20 and k141_90_264 and k141_90_265).
- H+ + Menaquinone 8 + NADH => Menaquinol 8 + NAD+ in the cytosol. NADH dehydrogenase (menaquinone-8 & 0 protons), encoded by k141_12_121 or (k141_80_38 and k141_80_40 and k141_80_42 and k141_80_43 and k141_80_44 and k141_80_45 and k141_90_101) or (k141_80_37 and k141_80_38 and k141_80_40 and k141_80_42 and k141_80_43 and k141_80_44 and k141_90_101 and k141_90_103).
- Menaquinol 8 [cytosol] + Trithionate [periplasm] => 4 H+ [cytosol] + Menaquinone 8 [cytosol] + Sulfite [periplasm] + Thiosulfate [periplasm]. Trithionate Reductase, no gene assigned.
- 4 H+ [cytosol] + Menaquinone 8 [cytosol] + NADH [cytosol] => 3 H+ [periplasm] + Menaquinol 8 [cytosol] + NAD+ [cytosol]. NADH dehydrogenase (menaquinone-8 & 3 protons) (periplasm) (EC 1.6.5.3), encoded by (k141_80_38 and k141_80_40 and k141_80_42 and k141_80_43 and k141_80_44 and k141_80_45 and k141_90_101) or (k141_80_36 and k141_80_38 and k141_80_40 and k141_80_42 and k141_80_43 and k141_80_44 and k141_80_45 and k141_90_101).
- H+ + Menaquinone 8 + NADPH => Menaquinol 8 + NADP+ in the cytosol. NADPH Quinone Reductase (Menaquinone-8), encoded by k141_64_105.